One subsystem of bin17_IDBA_re-assembly_contigs.fa_assembly.RAST.mdl (vicru93/Community-scale-metabolic-modelling-in-AD), a genome-scale metabolic model of an organism or community that the file does not name: 10 reactions and 13 genes.
The model file names no subsystems; reactions are grouped by the subsystem or pathway that their identifiers have in BiGG, VMH, KEGG or MetaCyc, so a group may be only a fragment of its pathway.

reaction | equation | compartment | EC | gene rule | PMID
Nicotinamide ribonucleotide phosphohydrolase | H2O + Nicotinamide ribonucleotide => Phosphate + N-Ribosylnicotinamide | cytosol | 3.1.3.5 | bin17_IDBA_re-assembly_contigs.fa_assembly.RAST.CDS.939 and bin17_IDBA_re-assembly_contigs.fa_assembly.RAST.CDS.2484 and bin17_IDBA_re-assembly_contigs.fa_assembly.RAST.CDS.939_mRNA and bin17_IDBA_re-assembly_contigs.fa_assembly.RAST.CDS.2484_mRNA | -
N-Ribosylnicotinamide:orthophosphate ribosyltransferase | Phosphate + N-Ribosylnicotinamide <=> H+ + Nicotinamide + Ribose 1-phosphate | cytosol | 2.4.2.1 | bin17_IDBA_re-assembly_contigs.fa_assembly.RAST.CDS.2324_mRNA and bin17_IDBA_re-assembly_contigs.fa_assembly.RAST.CDS.2382_mRNA and bin17_IDBA_re-assembly_contigs.fa_assembly.RAST.CDS.2324 and bin17_IDBA_re-assembly_contigs.fa_assembly.RAST.CDS.2382 | -
Nicotinate D-ribonucleoside:orthophosphate ribosyltransferase | Phosphate + Nicotinate D-ribonucleoside <=> H+ + Niacin + Ribose 1-phosphate | cytosol | 2.4.2.1 | bin17_IDBA_re-assembly_contigs.fa_assembly.RAST.CDS.2324_mRNA and bin17_IDBA_re-assembly_contigs.fa_assembly.RAST.CDS.2382_mRNA and bin17_IDBA_re-assembly_contigs.fa_assembly.RAST.CDS.2324 and bin17_IDBA_re-assembly_contigs.fa_assembly.RAST.CDS.2382 | -
Nicotinate D-ribonucleotide:diphosphate phosphoribosyltransferase | PRPP + Niacin => PPi + Nicotinate ribonucleotide | cytosol | 2.4.2.11 | - | -
Nicotinate D-ribonucleotide phosphohydrolase | H2O + Nicotinate ribonucleotide => Phosphate + Nicotinate D-ribonucleoside | cytosol | 3.1.3.5 | bin17_IDBA_re-assembly_contigs.fa_assembly.RAST.CDS.939 and bin17_IDBA_re-assembly_contigs.fa_assembly.RAST.CDS.2484 and bin17_IDBA_re-assembly_contigs.fa_assembly.RAST.CDS.939_mRNA and bin17_IDBA_re-assembly_contigs.fa_assembly.RAST.CDS.2484_mRNA | -
ATP:nicotinamide-nucleotide adenylyltransferase | ATP + Nicotinate ribonucleotide <=> PPi + Deamido-NAD | cytosol | 2.7.7.18, 2.7.7.1 | bin17_IDBA_re-assembly_contigs.fa_assembly.RAST.CDS.2112 and bin17_IDBA_re-assembly_contigs.fa_assembly.RAST.CDS.2112_mRNA | -
Deamido-NAD+:L-glutamine amido-ligase (AMP-forming) | H2O + ATP + L-Glutamine + Deamido-NAD => NAD + PPi + AMP + L-Glutamate + 2 H+ | cytosol | 6.3.5.1 | bin17_IDBA_re-assembly_contigs.fa_assembly.RAST.CDS.522 | -
deamido-NAD+:ammonia ligase (AMP-forming) | ATP + NH3 + Deamido-NAD => NAD + PPi + AMP + 2 H+ | cytosol | 6.3.1.5, 6.3.5.1 | bin17_IDBA_re-assembly_contigs.fa_assembly.RAST.CDS.522 | -
ATP:nicotinamide-nucleotide adenylyltransferase | ATP + Nicotinamide ribonucleotide => NAD + PPi | cytosol | 2.7.7.18, 2.7.7.1 | bin17_IDBA_re-assembly_contigs.fa_assembly.RAST.CDS.2112 and bin17_IDBA_re-assembly_contigs.fa_assembly.RAST.CDS.2112_mRNA | -
ATP:NAD+ 2'-phosphotransferase | ATP + NAD <=> NADP + ADP + H+ | cytosol | 2.7.1.23 | bin17_IDBA_re-assembly_contigs.fa_assembly.RAST.CDS.207 and bin17_IDBA_re-assembly_contigs.fa_assembly.RAST.CDS.207_mRNA | -

Subsystem: Nicotinate and nicotinamide metabolism